Galactose metabolism - Zymomonas mobilis subsp. mobilis NRRL B-12526
KEGG pathway zmr00052
Organism: Zymomonas mobilis subsp. mobilis NRRL B-12526 (Prokaryotes > Bacteria > Alphaproteobacteria > Zymomonas)
Projected from a reference pathway through KEGG orthologs, so not all of it need apply to this organism.
Class: Metabolism > Carbohydrate metabolism

[Reactions]
  D-Galactose <=> alpha-D-Galactose (R10619, EC 5.1.3.3). Catalysed by aldose 1-epimerase: A254_01781, A254_00420.
  D-Galactonate => 2-Dehydro-3-deoxy-D-galactonate. D-Galactonate <=> 2-Dehydro-3-deoxy-D-galactonate + H2O (R03033, EC 4.2.1.6). Catalysed by galactonate dehydratase: rspA (A254_00074).
  alpha-D-Glucose <=> alpha-D-Glucose 6-phosphate. ATP + alpha-D-Glucose <=> ADP + alpha-D-Glucose 6-phosphate (R01786, EC 2.7.1.2). Catalysed by glucokinase: glk (A254_00894).
  Sucrose => D-Glucose + D-Fructose. Sucrose + H2O <=> D-Fructose + D-Glucose (R00801, EC 3.2.1.26). Catalysed by beta-fructofuranosidase: sacA (A254_00368).
  Raffinose => Melibiose. Raffinose + H2O <=> Melibiose + D-Fructose (R02410, EC 3.2.1.26). Catalysed by beta-fructofuranosidase: sacA.
  Stachyose => D-Gal alpha 1->6D-Gal alpha 1->6D-Glucose. Stachyose + H2O <=> D-Gal alpha 1->6D-Gal alpha 1->6D-Glucose + D-Fructose (R03635, EC 3.2.1.26). Catalysed by beta-fructofuranosidase: sacA.
  D-Glucose 1-phosphate <=> UDP-glucose. UTP + D-Glucose 1-phosphate <=> Diphosphate + UDP-glucose (R00289, EC 2.7.7.9). Catalysed by UTP--glucose-1-phosphate uridylyltransferase: gtaB (A254_01402).
